Lysine biosynthesis in Enterococcus faecalis
Subsystem of 657310.3 (emmamglass/PATHGENN), a genome-scale metabolic model of Enterococcus faecalis. It holds 11 reactions and 21 genes.
The model file names no subsystems; reactions are grouped by the subsystem or pathway that their identifiers have in BiGG, VMH, KEGG or MetaCyc, so a group may be only a fragment of its pathway.
Identifiers like mas:Mahau_2250 are KEGG genes, often of other species, which seem to stand in for this genome's matching genes.

reaction | equation | compartment | EC | gene rule | PMID
2-Aminoadipic Aminotransferase | 2-Oxoglutarate + L-2-Aminoadipate <-> 2-Oxoadipate + L-Glutamate | cytosol | 2.6.1.39 | mas:Mahau_2250 or sti:Sthe_2225 or kbs:EPA93_02230 or scd:Spica_0930 or aar:Acear_1500 | -
Acetyl-L,L-diaminopimelate aminotransferase | 2-Oxoglutarate + N-acetyl-LL-2,6-diaminopimelate <-> L-2-Acetamido-6-oxopimelate + L-Glutamate | cytosol | 2.6.1.- | efa:EF1706 | -
Acetyl-CoA:L-2,3,4,5-tetrahydrodipicolinate N2-acetyltransferase | tetrahydrodipicolinate + H2O + Acetyl-CoA <-> L-2-Acetamido-6-oxopimelate + CoA | cytosol | 2.3.1.89 | efl:EF62_1584 | -
N-Succinyl-LL-2,6-diaminoheptanedioate amidohydrolase | N-Succinyl-L-2,6-diaminopimelate + H2O <-> LL-2,6-Diaminopimelate + Succinate | cytosol | 3.5.1.18 | edu:LIU_11200 or lacy:A4V08_35160 or ene:ENT_29300 or sim:M1627_0596 or stc:str1127 | -
N6-Acetyl-LL-2,6-diaminoheptanedioate amidohydrolase | N-acetyl-LL-2,6-diaminopimelate + H2O <-> LL-2,6-Diaminopimelate + Acetate | cytosol | 3.5.1.47 | ene:ENT_05580 | -
DAPE | LL-2,6-Diaminopimelate <-> meso-2,6-Diaminopimelate | cytosol | 5.1.1.7 | efi:OG1RF_10349 | -
Udp-N-Acetylmuramoyl-L-Alanyl-D-Glutamate:(L)-Meso-2,6-Diaminoheptanedioate Gamma-Ligase (Adp-Forming) | meso-2,6-Diaminopimelate + ATP + UDP-N-acetylmuramoyl-L-alanyl-D-glutamate -> UDP-N-acetylmuramoyl-L-alanyl-D-gamma-glutamyl-meso-2-6-diaminopimelate + ADP + Phosphate + H+ | cytosol | 6.3.2.13 | smur:BWP33_05770 | -
UDP-N-acetylmuramoyl-L-alanyl-D-glutamyl-meso-2,6-diaminopimeloyl-D-alanyl-D-alanine synthetase | ATP + Ala-Ala + UDP-N-acetylmuramoyl-L-alanyl-D-gamma-glutamyl-meso-2-6-diaminopimelate <-> UDP-N-acetylmuramoyl-L-alanyl-D-glutamyl-6-carboxy-L-lysyl-D-alanyl- D-alanine + ADP + Phosphate + H+ | cytosol | 6.3.2.10, 6.3.2.15 | net:Neut_0908 or halk:CUU95_12670 or ene:ENT_22470 | -
DAP-decarboxylase | H+ + meso-2,6-Diaminopimelate -> L-Lysine + CO2 | cytosol | 4.1.1.20 | efs:EFS1_1258 or odi:ODI_R2449 | -
(S)-2,3,4,5-tetrahydropyridine-2,6-dicarboxylate:NAD(P)+ oxidoreductase | NAD + tetrahydrodipicolinate <-> Dihydrodipicolinate + NADH + H+ | cytosol | 1.3.1.26 | ene:ENT_09470 | -
(S)-2,3,4,5-tetrahydropyridine-2,6-dicarboxylate:NAD(P)+ oxidoreductase | NADP + tetrahydrodipicolinate <-> NADPH + H+ + Dihydrodipicolinate | cytosol | 1.3.1.26 | ene:ENT_09470 | -